AGORA2 Brachyspira pilosicoli P43 6 78: Unassigned
Organism: Brachyspira pilosicoli P43 6 78
4 reactions and 8 genes.

reaction | equation | compartment | EC | gene rule | PMID
OAADC: Oxaloacetate Decarboxylase | H+ + Oxaloacetate -> CO2 + Pyruvate | cytosol | 1.1.1.38, 1.1.1.40, 4.1.1.-, 4.1.1.3 | BPP43_RS09500 or (BPP43_RS02680 or BPP43_RS09505) | -
r0339: ATP:(R)-Glycerate 3-Phosphotransferase Ec:2.7.1.31 | ATP + D-glycerate -> 3-Phospho-D-glycerate + ADP + H+ | cytosol | 2.7.1.31 | (WP_015275000.1 or BPP43_RS06825 or BPP43_RS11260) or BPP43_RS02775 | -
r0422: Isocitrate:NADP+ Oxidoreductase (Decarboxylating) Ec:1.1.1.42 | Isocitrate + NADP+ <-> oxalatosuccinate(3-) + H+ + NADPH | cytosol | 1.1.1.42 | BPP43_RS01140 | -
r0082: Oxalosuccinate:NADP+ Oxidoreductase (Decarboxylating) Ec:1.1.1.42 | oxalatosuccinate(3-) + H+ -> 2-Oxoglutarate + CO2 | cytosol | 1.1.1.42 | BPP43_RS01140 | -

Genes: BPP43_RS09500, BPP43_RS02680, BPP43_RS09505, BPP43_RS01140, WP_015275000.1, BPP43_RS06825, BPP43_RS11260, BPP43_RS02775